Nitrotoluene degradation - Gluconobacter oxydans 621H
KEGG pathway gox00633
Organism: Gluconobacter oxydans 621H (Prokaryotes > Bacteria > Alphaproteobacteria > Gluconobacter)
The steps and any description are KEGG's general ones. This genome's genes are matched to them by orthology.
Class: Metabolism > Xenobiotics biodegradation and metabolism

[Reactions]
* Trinitrotoluene => 4-Hydroxylamino-2,6-dinitrotoluene. Trinitrotoluene + 2 NADPH + 2 H+ <=> 4-Hydroxylamino-2,6-dinitrotoluene + 2 NADP+ + H2O (R08014, EC 1.-.-.-). Catalysed by N-ethylmaleimide reductase: GOX2684, GOX0502.
* Trinitrotoluene => 4-Hydroxylamino-2,6-dinitrotoluene. Trinitrotoluene + 2 NADH + 2 H+ <=> 4-Hydroxylamino-2,6-dinitrotoluene + 2 NAD+ + H2O (R08017, EC 1.-.-.-). Catalysed by N-ethylmaleimide reductase: GOX2684, GOX0502.
* Trinitrotoluene => 2-Hydroxylamino-4,6-dinitrotoluene. Trinitrotoluene + 2 NADH + 2 H+ <=> 2-Hydroxylamino-4,6-dinitrotoluene + 2 NAD+ + H2O (R08042, EC 1.-.-.-). Catalysed by N-ethylmaleimide reductase: GOX2684, GOX0502.
